A KEGG organism pathway
Organism: Halomonas sp. XH26 (Prokaryotes > Bacteria > other Gammaproteobacteria > Halomonas)
The steps and any description are KEGG's general ones. This genome's genes are matched to them by orthology.
Only part of this genome's gene assignments is listed here.

## Reaction sequence 1 (genes listed for only part of it)
Step 1: D-Glyceraldehyde 3-phosphate + Pyruvate <=> 1-Deoxy-D-xylulose 5-phosphate. Pyruvate + D-Glyceraldehyde 3-phosphate <=> 1-Deoxy-D-xylulose 5-phosphate + CO2 (R05636, EC 2.2.1.7). Catalysed by 1-deoxy-D-xylulose-5-phosphate synthase: dxs (J4377_17740).
Step 2: 1-Deoxy-D-xylulose 5-phosphate => 2-C-Methyl-D-erythritol 4-phosphate. Reaction R05688.
Step 3: 2-C-Methyl-D-erythritol 4-phosphate => 4-(Cytidine 5'-diphospho)-2-C-methyl-D-erythritol. 2-C-Methyl-D-erythritol 4-phosphate + CTP <=> 4-(Cytidine 5'-diphospho)-2-C-methyl-D-erythritol + Diphosphate (R05633, EC 2.7.7.60). Catalysed by 2-C-methyl-D-erythritol 4-phosphate cytidylyltransferase: ispD (J4377_14030).
Step 4: 4-(Cytidine 5'-diphospho)-2-C-methyl-D-erythritol => 2-Phospho-4-(cytidine 5'-diphospho)-2-C-methyl-D-erythritol. 4-(Cytidine 5'-diphospho)-2-C-methyl-D-erythritol + ATP <=> 2-Phospho-4-(cytidine 5'-diphospho)-2-C-methyl-D-erythritol + ADP (R05634, EC 2.7.1.148). Catalysed by 4-diphosphocytidyl-2-C-methyl-D-erythritol kinase: ispE (J4377_05685).
Step 5: 2-Phospho-4-(cytidine 5'-diphospho)-2-C-methyl-D-erythritol => 2-C-Methyl-D-erythritol 2,4-cyclodiphosphate. 2-Phospho-4-(cytidine 5'-diphospho)-2-C-methyl-D-erythritol <=> 2-C-Methyl-D-erythritol 2,4-cyclodiphosphate + CMP (R05637, EC 4.6.1.12). Catalysed by 2-C-methyl-D-erythritol 2,4-cyclodiphosphate synthase: ispF (J4377_14025).
Step 6: 2-C-Methyl-D-erythritol 2,4-cyclodiphosphate => 1-Hydroxy-2-methyl-2-butenyl 4-diphosphate. 2-C-Methyl-D-erythritol 2,4-cyclodiphosphate + 2 Reduced ferredoxin <=> 1-Hydroxy-2-methyl-2-butenyl 4-diphosphate + H2O + 2 Oxidized ferredoxin (R08689, EC 1.17.7.1). Catalysed by (E)-4-hydroxy-3-methylbut-2-enyl-diphosphate synthase: ispG (J4377_03270). Alternatively: 1-Hydroxy-2-methyl-2-butenyl 4-diphosphate + H2O + Oxidized flavodoxin <=> 2-C-Methyl-D-erythritol 2,4-cyclodiphosphate + Reduced flavodoxin (R10859, EC 1.17.7.3). Catalysed by (E)-4-hydroxy-3-methylbut-2-enyl-diphosphate synthase: ispG.
Step 7: 1-Hydroxy-2-methyl-2-butenyl 4-diphosphate => Isopentenyl diphosphate. 1-Hydroxy-2-methyl-2-butenyl 4-diphosphate + 2 Reduced ferredoxin + 2 H+ <=> Isopentenyl diphosphate + 2 Oxidized ferredoxin + H2O (R05884, EC 1.17.7.4). Catalysed by 4-hydroxy-3-methylbut-2-en-1-yl diphosphate reductase: ispH (J4377_15560).
Step 8: Isopentenyl diphosphate <=> Dimethylallyl diphosphate. Reaction R01123.

## Reaction sequence 2
Step 1: Dimethylallyl diphosphate + Isopentenyl diphosphate => Geranyl diphosphate. Dimethylallyl diphosphate + Isopentenyl diphosphate <=> Diphosphate + Geranyl diphosphate (R01658, EC 2.5.1.1). Catalysed by geranylgeranyl diphosphate synthase, type II: ispA (J4377_17735).
Step 2: Geranyl diphosphate + Isopentenyl diphosphate => trans,trans-Farnesyl diphosphate. Geranyl diphosphate + Isopentenyl diphosphate <=> Diphosphate + trans,trans-Farnesyl diphosphate (R02003, EC 2.5.1.10). Catalysed by geranylgeranyl diphosphate synthase, type II: ispA.
Step 3: trans,trans-Farnesyl diphosphate + Isopentenyl diphosphate => Geranylgeranyl diphosphate. trans,trans-Farnesyl diphosphate + Isopentenyl diphosphate <=> Diphosphate + Geranylgeranyl diphosphate (R02061, EC 2.5.1.29). Catalysed by geranylgeranyl diphosphate synthase, type II: ispA.

## Further reactions
  1-Hydroxy-2-methyl-2-butenyl 4-diphosphate => Dimethylallyl diphosphate. Dimethylallyl diphosphate + 2 Oxidized ferredoxin + H2O <=> 1-Hydroxy-2-methyl-2-butenyl 4-diphosphate + 2 Reduced ferredoxin + 2 H+ (R08210, EC 1.17.7.4). Catalysed by 4-hydroxy-3-methylbut-2-en-1-yl diphosphate reductase: ispH.
  trans,trans-Farnesyl diphosphate => di-trans,poly-cis-Undecaprenyl diphosphate. trans,trans-Farnesyl diphosphate + 8 Isopentenyl diphosphate <=> di-trans,poly-cis-Undecaprenyl diphosphate + 8 Diphosphate (R06447, EC 2.5.1.31). Catalysed by undecaprenyl diphosphate synthase: uppS (J4377_02765).
  trans,trans-Farnesyl diphosphate => all-trans-Octaprenyl diphosphate. trans,trans-Farnesyl diphosphate + 5 Isopentenyl diphosphate <=> all-trans-Octaprenyl diphosphate + 5 Diphosphate (R09248, EC 2.5.1.90). Catalysed by octaprenyl-diphosphate synthase: ispB (J4377_01490).

This pathway is Terpenoid backbone biosynthesis - Halomonas sp. XH26.
KEGG pathway haxh00900
Class: Metabolism > Metabolism of terpenoids and polyketides

Terpenoids, also known as isoprenoids, are a large class of natural products consisting of isoprene (C5) units. There are two biosynthetic pathways, the mevalonate pathway and the non-mevalonate pathway or the MEP/DOXP pathway, for the terpenoid building blocks: isopentenyl diphosphate (IPP) and dimethylallyl diphosphate (DMAPP). The action of prenyltransferases then generates higher-order building blocks: geranyl diphosphate (GPP), farsenyl diphosphate (FPP), and geranylgeranyl diphosphate (GGPP), which are the precursors of monoterpenoids (C10), sesquiterpenoids (C15), and diterpenoids (C20), respectively. Condensation of these building blocks gives rise to the precursors of sterols (C30) and carotenoids (C40). The MEP/DOXP pathway is absent in higher animals and fungi, but in green plants the MEP/DOXP and mevalonate pathways co-exist in separate cellular compartments. The MEP/DOXP pathway, operating in the plastids, is responsible for the formation of essential oil monoterpenes and linalyl acetate, some sesquiterpenes, diterpenes, and carotenoids and phytol. The mevalonate pathway, operating in the cytosol, gives rise to triterpenes, sterols, and most sesquiterpenes.
